Bacteroides intestinalis 341, DSM 17393 (cgj-tang/MAMBO_MCMC_run): Cell wall biosynthesis
Organism: Bacteroides intestinalis
10 reactions and 5 genes.
The model file names no subsystems; reactions are grouped by the subsystem or pathway that their identifiers have in BiGG, VMH, KEGG or MetaCyc, so a group may be only a fragment of its pathway.

reaction | equation | compartment | EC | gene rule | PMID
PEPGLY: Peptidoglycan subunit synthesis | Peptidoglycan polymer (n-1 subunits) + proton + Undecaprenyl-diphospho-N-acetylmuramoyl-(N-acetylglucosamine)-L-ala-D-glu-meso-2,6-diaminopimeloyl-D-ala-D-ala → Peptidoglycan polymer (n subunits) + carbon dioxide + Undecaprenyl diphosphate | cytosol | - | 0000000.0.peg.2677 or 0000000.0.peg.3966 | -
TECA5S140: myristoyl-lipoteichoic acid synthesis (n=24), linked, N-acetylglucosamine substituted | Myristoyllipoteichoic acid (n=24), linked, unsubstituted + 24 UDP-N-acetyl-alpha-D-glucosamine(2-) ⇌ 24 proton + Myristoyllipoteichoic acid (n=24), linked, N-acetyl-D-glucosamine + 24 UDP | cytosol | 2.7.8.- | 0000000.0.peg.2171 or 0000000.0.peg.2502 or 0000000.0.peg.2896 | -
TECA5S160: palmitoyl-lipoteichoic acid synthesis (n=24), linked, N-acetylglucosamine substituted | Palmitoyllipoteichoic acid (n=24), linked, unsubstituted + 24 UDP-N-acetyl-alpha-D-glucosamine(2-) ⇌ 24 proton + Palmitoyllipoteichoic acid (n=24), linked, N-acetyl-D-glucosamine + 24 UDP | cytosol | 2.7.8.- | 0000000.0.peg.2171 or 0000000.0.peg.2502 or 0000000.0.peg.2896 | -
TECA5S180: stearoyl-lipoteichoic acid synthesis (n=24), linked, N-acetylglucosamine substituted | Stearoyllipoteichoic acid (n=24), linked, unsubstituted + 24 UDP-N-acetyl-alpha-D-glucosamine(2-) ⇌ 24 proton + Stearoyllipoteichoic acid (n=24), linked, N-acetyl-D-glucosamine + 24 UDP | cytosol | 2.7.8.- | 0000000.0.peg.2171 or 0000000.0.peg.2502 or 0000000.0.peg.2896 | -
TECA5SAI15: anteisopentadecanoyl-lipoteichoic acid synthesis (n=24), linked, N-acetylglucosamine substituted | Anteisopentadecanoyllipoteichoic acid (n=24), linked, unsubstituted + 24 UDP-N-acetyl-alpha-D-glucosamine(2-) ⇌ Anteisopentadecanoyllipoteichoic acid (n=24), linked, N-acetyl-D-glucosamine + 24 proton + 24 UDP | cytosol | 2.7.8.- | 0000000.0.peg.2171 or 0000000.0.peg.2502 or 0000000.0.peg.2896 | -
TECA5SAI17: anteisoheptadecanoyl-lipoteichoic acid synthesis (n=24), linked, N-acetylglucosamine substituted | Anteisoheptadecanoyllipoteichoic acid (n=24), linked, unsubstituted + 24 UDP-N-acetyl-alpha-D-glucosamine(2-) ⇌ Anteisoheptadecanoyllipoteichoic acid (n=24), linked, N-acetyl-D-glucosamine + 24 proton + 24 UDP | cytosol | 2.7.8.- | 0000000.0.peg.2171 or 0000000.0.peg.2502 or 0000000.0.peg.2896 | -
TECA5SI14: isotetradecanoyl-lipoteichoic acid synthesis (n=24), linked, N-acetylglucosamine substituted | Isotetradecanoyllipoteichoic acid (n=24), linked, unsubstituted + 24 UDP-N-acetyl-alpha-D-glucosamine(2-) ⇌ 24 proton + Isotetradecanoyllipoteichoic acid (n=24), linked, N-acetyl-D-glucosamine + 24 UDP | cytosol | 2.7.8.- | 0000000.0.peg.2171 or 0000000.0.peg.2502 or 0000000.0.peg.2896 | -
TECA5SI15: isopentadecanoyl-lipoteichoic acid synthesis (n=24), linked, N-acetylglucosamine substituted | Isopentadecanoyllipoteichoic acid (n=24), linked, unsubstituted + 24 UDP-N-acetyl-alpha-D-glucosamine(2-) ⇌ 24 proton + Isopentadecanoyllipoteichoic acid (n=24), linked, N-acetyl-D-glucosamine + 24 UDP | cytosol | 2.7.8.- | 0000000.0.peg.2171 or 0000000.0.peg.2502 or 0000000.0.peg.2896 | -
TECA5SI16: isohexadecanoyl-lipoteichoic acid synthesis (n=24), linked, N-acetylglucosamine substituted | Isohexadecanoyllipoteichoic acid (n=24), linked, unsubstituted + 24 UDP-N-acetyl-alpha-D-glucosamine(2-) ⇌ 24 proton + Isohexadecanoyllipoteichoic acid (n=24), linked, N-acetyl-D-glucosamine + 24 UDP | cytosol | 2.7.8.- | 0000000.0.peg.2171 or 0000000.0.peg.2502 or 0000000.0.peg.2896 | -
TECA5SI17: isoheptadecanoyl-lipoteichoic acid synthesis (n=24), linked, N-acetylglucosamine substituted | Isoheptadecanoyllipoteichoic acid (n=24), linked, unsubstituted + 24 UDP-N-acetyl-alpha-D-glucosamine(2-) ⇌ 24 proton + Isoheptadecanoyllipoteichoic acid (n=24), linked, N-acetyl-D-glucosamine + 24 UDP | cytosol | 2.7.8.- | 0000000.0.peg.2171 or 0000000.0.peg.2502 or 0000000.0.peg.2896 | -

Genes: 0000000.0.peg.2677, 0000000.0.peg.3966, 0000000.0.peg.2171, 0000000.0.peg.2502, 0000000.0.peg.2896